Fatty acid activation (endoplasmic reticular) in Homo sapiens
Subsystem of model (SysBioChalmers/EnzymeConstrained_humanModels), a genome-scale metabolic model of Homo sapiens. It holds 55 reactions and 7 genes.

reaction | equation | compartment | EC | gene rule | PMID
HMR_2942: Long-Chain-Fatty-Acid Coenzyme A Ligase | AMP + lauroyl-CoA + PPi <-> ATP + CoA + lauric acid | endoplasmic reticulum | 6.2.1.3 | ACSL4 or ACSL3 or SLC27A2 or ACSL1 or ACSL5 | -
HMR_2943: Long-Chain-Fatty-Acid Coenzyme A Ligase | AMP + PPi + tridecanoyl-CoA <-> ATP + CoA + tridecylic acid | endoplasmic reticulum | 6.2.1.3 | ACSL4 or ACSL3 or SLC27A2 or ACSL1 or ACSL5 | -
HMR_2944: Long-Chain-Fatty-Acid Coenzyme A Ligase | AMP + myristoyl-CoA + PPi <-> ATP + CoA + myristic acid | endoplasmic reticulum | 6.2.1.3 | ACSL4 or ACSL3 or SLC27A2 or ACSL1 or ACSL5 | -
HMR_2945: Long-Chain-Fatty-Acid Coenzyme A Ligase | 5-tetradecenoyl-CoA + AMP + PPi <-> ATP + CoA + physeteric acid | endoplasmic reticulum | 6.2.1.3 | ACSL4 or ACSL3 or SLC27A2 or ACSL1 or ACSL5 | -
HMR_2946: Long-Chain-Fatty-Acid Coenzyme A Ligase | (9E)-tetradecenoic acid + ATP + CoA <-> (9E)-tetradecenoyl-CoA + AMP + PPi | endoplasmic reticulum | 6.2.1.3 | ACSL4 or ACSL3 or SLC27A2 or ACSL1 or ACSL5 | -
HMR_2947: Long-Chain-Fatty-Acid Coenzyme A Ligase | (7Z)-tetradecenoic acid + ATP + CoA <-> (7Z)-tetradecenoyl-CoA + AMP + PPi | endoplasmic reticulum | 6.2.1.3 | ACSL4 or ACSL3 or SLC27A2 or ACSL1 or ACSL5 | -
HMR_2948: Long-Chain-Fatty-Acid Coenzyme A Ligase | AMP + pentadecanoyl-CoA + PPi <-> ATP + CoA + pentadecylic acid | endoplasmic reticulum | 6.2.1.3 | ACSL4 or ACSL3 or SLC27A2 or ACSL1 or ACSL5 | -
HMR_2949 | AMP + palmitoyl-CoA + PPi <-> ATP + CoA + palmitate | endoplasmic reticulum | 6.2.1.3 | ACSL4 or ACSL3 or SLC27A2 or ACSL1 or ACSL5 | 8584017, 10548543, 17379924, 17681178
HMR_2951: Long-Chain-Fatty-Acid Coenzyme A Ligase | 7-hexadecenoyl-CoA + AMP + PPi <-> 7-palmitoleic acid + ATP + CoA | endoplasmic reticulum | 6.2.1.3 | ACSL4 or ACSL3 or SLC27A2 or ACSL1 or ACSL5 | -
HMR_2952 | AMP + palmitoleoyl-CoA + PPi <-> ATP + CoA + palmitolate | endoplasmic reticulum | 6.2.1.3 | ACSL4 or ACSL3 or SLC27A2 or ACSL1 or ACSL5 | 8584017, 9784915, 10479480
HMR_2954: Long-Chain-Fatty-Acid Coenzyme A Ligase | AMP + heptadecanoyl-CoA + PPi <-> ATP + CoA + margaric acid | endoplasmic reticulum | 6.2.1.3 | ACSL4 or ACSL3 or SLC27A2 or ACSL1 or ACSL5 | -
HMR_2955: Long-Chain-Fatty-Acid Coenzyme A Ligase | (10Z)-heptadecenoic acid + ATP + CoA <-> (10Z)-heptadecenoyl-CoA + AMP + PPi | endoplasmic reticulum | 6.2.1.3 | ACSL4 or ACSL3 or SLC27A2 or ACSL1 or ACSL5 | -
HMR_2956: Long-Chain-Fatty-Acid Coenzyme A Ligase | 9-heptadecenoyl-CoA + AMP + PPi <-> 9-heptadecylenic acid + ATP + CoA | endoplasmic reticulum | 6.2.1.3 | ACSL4 or ACSL3 or SLC27A2 or ACSL1 or ACSL5 | -
HMR_2957: Long-Chain-Fatty-Acid Coenzyme A Ligase | AMP + PPi + stearoyl-CoA <-> ATP + CoA + stearate | endoplasmic reticulum | 6.2.1.3 | ACSL4 or ACOT2 or ACSL3 or SLC27A2 or ACSL1 or ACOT4 or ACSL5 | 8584017
HMR_2959 | ATP + CoA + oleate -> AMP + oleoyl-CoA + PPi | endoplasmic reticulum | 6.2.1.3 | ACSL4 or ACSL3 or SLC27A2 or ACSL1 or ACSL5 | 8584017
HMR_2961: Long-Chain-Fatty-Acid Coenzyme A Ligase | (9E)-octadecenoyl-CoA + AMP + PPi <-> ATP + CoA + elaidate | endoplasmic reticulum | 6.2.1.3 | ACSL4 or ACSL3 or SLC27A2 or ACSL1 or ACSL5 | -
HMR_2962: Long-Chain-Fatty-Acid Coenzyme A Ligase | (13Z)-octadecenoic acid + ATP + CoA <-> (13Z)-octadecenoyl-CoA + AMP + PPi | endoplasmic reticulum | 6.2.1.3 | ACSL4 or ACSL3 or SLC27A2 or ACSL1 or ACSL5 | -
HMR_2963: Long-Chain-Fatty-Acid Coenzyme A Ligase | AMP + cis-vaccenoyl-CoA + PPi <-> ATP + cis-vaccenic acid + CoA | endoplasmic reticulum | 6.2.1.3 | ACSL4 or ACSL3 or SLC27A2 or ACSL1 or ACSL5 | -
HMR_2964: Long-Chain-Fatty-Acid Coenzyme A Ligase | (6Z,9Z)-octadecadienoic acid + ATP + CoA <-> (6Z,9Z)-octadecadienoyl-CoA + AMP + PPi | endoplasmic reticulum | 6.2.1.3 | ACSL4 or ACSL3 or SLC27A2 or ACSL1 or ACSL5 | -
HMR_2965: Long-Chain-Fatty-Acid Coenzyme A Ligase | AMP + nonadecanoyl-CoA + PPi <-> ATP + CoA + nonadecylic acid | endoplasmic reticulum | 6.2.1.3 | ACSL4 or ACSL3 or SLC27A2 or ACSL1 or ACSL5 | -
HMR_2966: Long-Chain-Fatty-Acid Coenzyme A Ligase | AMP + eicosanoyl-CoA + PPi <-> ATP + CoA + eicosanoate | endoplasmic reticulum | 6.2.1.3 | ACSL4 or ACSL3 or SLC27A2 or ACSL1 or ACSL5 | -
HMR_2967: Long-Chain-Fatty-Acid Coenzyme A Ligase | (11Z)-eicosenoyl-CoA + AMP + PPi <-> ATP + cis-gondoic acid + CoA | endoplasmic reticulum | 6.2.1.3 | ACSL4 or ACSL3 or SLC27A2 or ACSL1 or ACSL5 | -
HMR_2968: Long-Chain-Fatty-Acid Coenzyme A Ligase | (13Z)-eicosenoic acid + ATP + CoA <-> (13Z)-eicosenoyl-CoA + AMP + PPi | endoplasmic reticulum | 6.2.1.3 | ACSL4 or ACSL3 or SLC27A2 or ACSL1 or ACSL5 | -
HMR_2969: Long-Chain-Fatty-Acid Coenzyme A Ligase | 9-eicosenoic acid + ATP + CoA <-> 9-eicosenoyl-CoA + AMP + PPi | endoplasmic reticulum | 6.2.1.3 | ACSL4 or ACSL3 or SLC27A2 or ACSL1 or ACSL5 | -
HMR_2970: Long-Chain-Fatty-Acid Coenzyme A Ligase | (8Z,11Z)-eicosadienoyl-CoA + AMP + PPi <-> 8,11-eicosadienoic acid + ATP + CoA | endoplasmic reticulum | 6.2.1.3 | ACSL4 or ACSL3 or SLC27A2 or ACSL1 or ACSL5 | -
HMR_2971: Long-Chain-Fatty-Acid Coenzyme A Ligase | (5Z,8Z,11Z)-eicosatrienoyl-CoA + AMP + H+ + PPi <-> ATP + CoA + mead acid | endoplasmic reticulum | 6.2.1.3 | ACSL4 or ACSL3 or SLC27A2 or ACSL1 or ACSL5 | -
HMR_2972: Long-Chain-Fatty-Acid Coenzyme A Ligase | AMP + heneicosanoyl-CoA + PPi <-> ATP + CoA + henicosanoic acid | endoplasmic reticulum | 6.2.1.3 | ACSL4 or ACSL3 or SLC27A2 or ACSL1 or ACSL5 | -
HMR_2973: Long-Chain-Fatty-Acid Coenzyme A Ligase | AMP + docosanoyl-CoA + PPi <-> ATP + behenic acid + CoA | endoplasmic reticulum | 6.2.1.3 | ACSL4 or ACSL3 or SLC27A2 or ACSL1 or ACSL5 | -
HMR_2974: Long-Chain-Fatty-Acid Coenzyme A Ligase | (13Z)-docosenoyl-CoA + AMP + PPi <-> ATP + cis-erucic acid + CoA | endoplasmic reticulum | 6.2.1.3 | ACSL4 or ACSL3 or SLC27A2 or ACSL1 or ACSL5 | -
HMR_2975: Long-Chain-Fatty-Acid Coenzyme A Ligase | (11Z)-docosenoyl-CoA + AMP + PPi <-> ATP + cis-cetoleic acid + CoA | endoplasmic reticulum | 6.2.1.3 | ACSL4 or ACSL3 or SLC27A2 or ACSL1 or ACSL5 | -
HMR_2976: Long-Chain-Fatty-Acid Coenzyme A Ligase | AMP + PPi + tricosanoyl-CoA <-> ATP + CoA + tricosanoic acid | endoplasmic reticulum | 6.2.1.3 | ACSL4 or ACSL3 or SLC27A2 or ACSL1 or ACSL5 | -
HMR_2977: Long-Chain-Fatty-Acid Coenzyme A Ligase | AMP + PPi + tetracosanoyl-CoA <-> ATP + CoA + lignocerate | endoplasmic reticulum | 6.2.1.3 | ACSL4 or ACSL3 or SLC27A2 or ACSL1 or ACSL5 | -
HMR_2978: Long-Chain-Fatty-Acid Coenzyme A Ligase | (15Z)-tetracosenoyl-CoA + AMP + PPi <-> ATP + CoA + nervonic acid | endoplasmic reticulum | 6.2.1.3 | ACSL4 or ACSL3 or SLC27A2 or ACSL1 or ACSL5 | -
HMR_2979: Long-Chain-Fatty-Acid Coenzyme A Ligase | AMP + hexacosanoyl-CoA + PPi <-> ATP + cerotic acid + CoA | endoplasmic reticulum | 6.2.1.3 | ACSL4 or ACSL3 or SLC27A2 or ACSL1 or ACSL5 | -
HMR_2980: Long-Chain-Fatty-Acid Coenzyme A Ligase | AMP + hexacosenoyl-CoA + PPi <-> ATP + CoA + ximenic acid | endoplasmic reticulum | 6.2.1.3 | ACSL4 or ACSL3 or SLC27A2 or ACSL1 or ACSL5 | -
HMR_2981 | AMP + linolenoyl-CoA + PPi <-> ATP + CoA + linolenate | endoplasmic reticulum | 6.2.1.3 | ACSL4 or ACSL3 or SLC27A2 or ACSL1 or ACSL5 | -
HMR_2982: Long-Chain-Fatty-Acid Coenzyme A Ligase | (6Z,9Z,12Z,15Z)-octadecatetraenoyl-CoA + AMP + PPi <-> ATP + CoA + stearidonic acid | endoplasmic reticulum | 6.2.1.3 | ACSL4 or ACSL3 or SLC27A2 or ACSL1 or ACSL5 | -
HMR_2983: Long-Chain-Fatty-Acid Coenzyme A Ligase | (8Z,11Z,14Z,17Z)-eicosatetraenoyl-CoA + AMP + PPi <-> ATP + CoA + omega-3-arachidonic acid | endoplasmic reticulum | 6.2.1.3 | ACSL4 or ACSL3 or SLC27A2 or ACSL1 or ACSL5 | -
HMR_2984 | (5Z,8Z,11Z,14Z,17Z)-eicosapentaenoyl-CoA + AMP + PPi <-> ATP + CoA + EPA | endoplasmic reticulum | 6.2.1.3 | ACSL4 or ACSL3 or SLC27A2 or ACSL1 or ACSL5 | 10479480, 9784915
HMR_2985: Long-Chain-Fatty-Acid Coenzyme A Ligase | (7Z,10Z,13Z,16Z,19Z)-docosapentaenoyl-CoA + AMP + PPi <-> ATP + CoA + DPA | endoplasmic reticulum | 6.2.1.3 | ACSL4 or ACSL3 or SLC27A2 or ACSL1 or ACSL5 | -
HMR_2986: Long-Chain-Fatty-Acid Coenzyme A Ligase | (9Z,12Z,15Z,18Z,21Z)-TPA + ATP + CoA <-> (9Z,12Z,15Z,18Z,21Z)-tetracosapentaenoyl-CoA + AMP + PPi | endoplasmic reticulum | 6.2.1.3 | ACSL4 or ACSL3 or SLC27A2 or ACSL1 or ACSL5 | -
HMR_2987 | (6Z,9Z,12Z,15Z,18Z,21Z)-THA + ATP + CoA <-> (6Z,9Z,12Z,15Z,18Z,21Z)-tetracosahexaenoyl-CoA + AMP + PPi | endoplasmic reticulum | 6.2.1.3 | ACSL4 or ACSL3 or SLC27A2 or ACSL1 or ACSL5 | 9784915
HMR_2988: Long-Chain-Fatty-Acid Coenzyme A Ligase | (4Z,7Z,10Z,13Z,16Z,19Z)-docosahexaenoyl-CoA + AMP + PPi <-> ATP + CoA + DHA | endoplasmic reticulum | 6.2.1.3 | ACSL4 or ACSL3 or SLC27A2 or ACSL1 or ACSL5 | -
HMR_2989: Long-Chain-Fatty-Acid Coenzyme A Ligase | (11Z,14Z,17Z)-eicosatrienoic acid + ATP + CoA <-> (11Z,14Z,17Z)-eicosatrienoyl-CoA + AMP + PPi | endoplasmic reticulum | 6.2.1.3 | ACSL4 or ACSL3 or SLC27A2 or ACSL1 or ACSL5 | -
HMR_2990: Long-Chain-Fatty-Acid Coenzyme A Ligase | 13,16,19-docosatrienoic acid + ATP + CoA <-> 13,16,19-docosatrienoyl-CoA + AMP + PPi | endoplasmic reticulum | 6.2.1.3 | ACSL4 or ACSL3 or SLC27A2 or ACSL1 or ACSL5 | -
HMR_2991 | AMP + linoleoyl-CoA + PPi <-> ATP + CoA + linoleate | endoplasmic reticulum | 6.2.1.3 | ACSL4 or ACSL3 or SLC27A2 or ACSL1 or ACSL5 | 8584017
HMR_2992 | AMP + gamma-linolenoyl-CoA + PPi <-> ATP + CoA + gamma-linolenate | endoplasmic reticulum | 6.2.1.3 | ACSL4 or ACSL3 or SLC27A2 or ACSL1 or ACSL5 | 8584017
HMR_2994: Long-Chain-Fatty-Acid Coenzyme A Ligase | AMP + dihomo-gamma-linolenoyl-CoA + PPi <-> ATP + CoA + dihomo-gamma-linolenate | endoplasmic reticulum | 6.2.1.3 | ACSL4 or ACSL3 or SLC27A2 or ACSL1 or ACSL5 | -
HMR_2996 | AMP + arachidonyl-CoA + PPi <-> arachidonate + ATP + CoA | endoplasmic reticulum | 6.2.1.3 | ACSL4 or ACSL3 or SLC27A2 or ACSL1 or ACSL5 | 8584017, 12525535, 11889465
HMR_2998: Long-Chain-Fatty-Acid Coenzyme A Ligase | (7Z,10Z,13Z,16Z)-docosatetraenoyl-CoA + AMP + PPi <-> adrenic acid + ATP + CoA | endoplasmic reticulum | 6.2.1.3 | ACSL4 or ACSL3 or SLC27A2 or ACSL1 or ACSL5 | -
HMR_2999: Long-Chain-Fatty-Acid Coenzyme A Ligase | (9Z,12Z,15Z,18Z)-TTA + ATP + CoA <-> (9Z,12Z,15Z,18Z)-tetracosatetraenoyl-CoA + AMP + PPi | endoplasmic reticulum | 6.2.1.3 | ACSL4 or ACSL3 or SLC27A2 or ACSL1 or ACSL5 | -
HMR_3000 | (6Z,9Z,12Z,15Z,18Z)-TPA + ATP + CoA <-> (6Z,9Z,12Z,15Z,18Z)-tetracosapentaenoyl-CoA + AMP + PPi | endoplasmic reticulum | 6.2.1.3 | ACSL4 or ACSL3 or SLC27A2 or ACSL1 or ACSL5 | 10479480, 9784915
HMR_3001: Long-Chain-Fatty-Acid Coenzyme A Ligase | (4Z,7Z,10Z,13Z,16Z)-DPA + ATP + CoA <-> (4Z,7Z,10Z,13Z,16Z)-docosapentaenoyl-CoA + AMP + PPi | endoplasmic reticulum | 6.2.1.3 | ACSL4 or ACSL3 or SLC27A2 or ACSL1 or ACSL5 | -
HMR_3002: Long-Chain-Fatty-Acid Coenzyme A Ligase | (11Z,14Z)-eicosadienoic acid + ATP + CoA <-> (11Z,14Z)-eicosadienoyl-CoA + AMP + PPi | endoplasmic reticulum | 6.2.1.3 | ACSL4 or ACSL3 or SLC27A2 or ACSL1 or ACSL5 | -
HMR_3003: Long-Chain-Fatty-Acid Coenzyme A Ligase | (13Z,16Z)-docosadienoic acid + ATP + CoA <-> (13Z,16Z)-docosadienoyl-CoA + AMP + PPi | endoplasmic reticulum | 6.2.1.3 | ACSL4 or ACSL3 or SLC27A2 or ACSL1 or ACSL5 | -